ModelinRefCondition_C04051 (SystemsBioinformatics/cbmpy): Cysteine Metabolism
Organism: an organism or community that the file does not name
6 reactions.
The model file names no subsystems; reactions are grouped by the subsystem or pathway that their identifiers have in BiGG, VMH, KEGG or MetaCyc, so a group may be only a fragment of its pathway.

reaction | equation | compartment | EC | gene rule | PMID
ADSK: adenylyl-sulfate kinase | ATP + Adenosine 5'-phosphosulfate → ADP + H+ + 3'-Phosphoadenylyl sulfate | cytosol | 2.7.1.25 | - | -
PAPSR: phosphoadenylyl-sulfate reductase (thioredoxin) | 3'-Phosphoadenylyl sulfate + Reduced thioredoxin → 2 H+ + Adenosine 3',5'-bisphosphate + Sulfite + Oxidized thioredoxin | cytosol | 1.8.4.8 | - | -
BPNT: 3',5'-bisphosphate nucleotidase | H2O + Adenosine 3',5'-bisphosphate → Phosphate + AMP | cytosol | 3.1.3.7, 3.1.3.97 | - | -
AMPTASECG: Alanyl aminopeptidase (cys-gly) | Cys-Gly + H2O → Glycine + L-Cysteine | cytosol | 3.4.11.1, 3.4.11.2, 3.4.11.23 | - | -
CYSTA: cysteine transaminase | 2-Oxoglutarate + L-Cysteine ⇌ L-Glutamate + Mercaptopyruvate | cytosol | 2.6.1.1, 2.6.1.3 | - | -
CYSS: cysteine synthase | O-Acetyl-L-serine + Hydrogen sulfide → H+ + Acetate + L-Cysteine | cytosol | 2.5.1.47, 2.5.1.65 | - | -